Path2Models BMID000000140620: Lysine degradation
Organism: Komagataella pastoris (strain GS115 / ATCC 20864)
15 reactions and 16 genes.
The model assigns no subsystems; reactions are grouped by the KEGG pathway of their KEGG reaction, so a group may be only a fragment of its pathway. Arrows are two-way because the pipeline did not curate directions.

reaction | equation | compartment | EC | gene rule | PMID
MNXR341_i: Acetyl-CoA:acetyl-CoA C-acetyltransferase | CoA + acetoacetyl-CoA(4-) ⇌ 2 acetyl-CoA(4-) | intracellular | 2.3.1.16, 2.3.1.9 | PAS_chr1_4_0304 | -
MNXR32358_i: N6-(L-1,3-Dicarboxypropyl)-L-lysine:NADP+ oxidoreductase | H2O + L-saccharopine + NADP(+) ⇌ H(+) + allysine zwitterion + NADPH + L-glutamate | intracellular | 1.5.1.10, 1.5.1.9 | PAS_chr3_0528 | -
MNXR321_i: L-2-Aminoadipate-6-semialdehyde:NAD+ 6-oxidoreductase | H2O + allysine zwitterion + NAD(+) ⇌ 2 H(+) + NADH(2-) + L-2-aminoadipate | intracellular | 1.2.1.-, 1.2.1.31 | PAS_chr1_4_0153 | -
MNXR30562_i: L-2-aminoadipate:2-oxoglutarate aminotransferase | 2-oxoglutarate + L-2-aminoadipate ⇌ 2-oxoadipate(2-) + L-glutamate | intracellular | 2.6.1.39 | PAS_chr1_4_0608 | -
MNXR48472_i: 2-Oxoadipate:lipoamde 2-oxidoreductase(decarboxylating and acceptor-succinylating) | 2 H(+) + 2-oxoadipate(2-) + Enzyme N6-(lipoyl)lysine ⇌ CO(2) + [Dihydrolipoyllysine-residue succinyltransferase] S-glutaryldihydrolipoyllysine | intracellular | 1.2.4.2 | PAS_chr2_1_0089 | -
MNXR15077_i: Glutaryl-CoA:dihydrolipoamide S-succinyltransferase | dihydrolipoylprotein + glutaryl-CoA(5-) ⇌ CoA + [Dihydrolipoyllysine-residue succinyltransferase] S-glutaryldihydrolipoyllysine | intracellular | 2.3.1.61 | PAS_chr1_3_0094 | -
MNXR32776_i: N6-(L-1,3-Dicarboxypropyl)-L-lysine:NAD+ oxidoreductase | H2O + L-saccharopine + NAD(+) ⇌ H(+) + NADH(2-) + allysine zwitterion + L-glutamate | intracellular | 1.5.1.9 | PAS_chr3_0528 | -
MNXR5503_i: L-2-Aminoadipate-6-semialdehyde:NADP+ 6-oxidoreductase | H2O + allysine zwitterion + NADP(+) ⇌ 2 H(+) + L-2-aminoadipate + NADPH | intracellular | 1.2.1.31 | PAS_chr1_4_0153 | -
MNXR4761_i: N6-(L-1,3-Dicarboxypropyl)-L-lysine:NAD+ oxidoreductase (L-lysine-forming) | H2O + L-saccharopine + NAD(+) ⇌ H(+) + NADH(2-) + 2-oxoglutarate + L-lysinium(1+) | intracellular | 1.5.1.7 | PAS_chr1_1_0447 | -
MNXR4762_i: N6-(L-1,3-Dicarboxypropyl)-L-lysine:NADP+ oxidoreductase (L-lysine-forming) | H2O + L-saccharopine + NADP(+) ⇌ H(+) + 2-oxoglutarate + NADPH + L-lysinium(1+) | intracellular | 1.5.1.7, 1.5.1.8 | PAS_chr1_1_0447 | -
MNXR6959_i: 4-Trimethylammoniobutanal:NAD+ 1-oxidoreductase | H2O + NAD(+) + 4-trimethylammoniobutanal ⇌ 2 H(+) + NADH(2-) + 4-(trimethylammonio)butanoate | intracellular | 1.2.1.3, 1.2.1.47 | PAS_chr1_4_0064 or PAS_chr2_1_0853 or PAS_chr3_0987 or PAS_chr4_0043 | -
MNXR410_i: Butanoyl-CoA:(acceptor) 2,3-oxidoreductase | H(+) + NADH(2-) + crotonoyl-CoA(4-) ⇌ butanoyl-CoA + NAD(+) | intracellular | 1.3.1.44, 1.3.8.1, 1.3.99.2 | PAS_chr1_4_0538 | -
MNXR3350_i: S-adenosyl-L-methionine:cytochrome-c-L-lysine N6-methyltransferase | S-adenosyl-L-homocysteine + Protein N6,N6,N6-trimethyl-L-lysine ⇌ S-adenosyl-L-methionine + protein N6,N6-dimethyl-L-lysine | intracellular | 2.1.1.43, 2.1.1.59, 2.1.1.60 | PAS_chr1_1_0102 or PAS_chr1_4_0287 or PAS_chr2_2_0494 or PAS_chr3_1133 | -
MNXR59727_i: S-adenosyl-L-methionine:cytochrome-c-L-lysine N6-methyltransferase | S-adenosyl-L-homocysteine + protein N6,N6-dimethyl-L-lysine ⇌ S-adenosyl-L-methionine + Protein N6-methyl-L-lysine | intracellular | 2.1.1.43, 2.1.1.59, 2.1.1.60 | PAS_chr1_1_0102 or PAS_chr1_4_0287 or PAS_chr2_2_0494 or PAS_chr3_1133 | -
MNXR59554_i: R03875 | H(+) + S-adenosyl-L-homocysteine + Protein N6-methyl-L-lysine ⇌ S-adenosyl-L-methionine + Protein lysine | intracellular | 2.1.1.43, 2.1.1.59, 2.1.1.60 | PAS_chr1_1_0102 or PAS_chr1_4_0287 or PAS_chr2_2_0494 or PAS_chr3_1133 | -

Genes: PAS_chr1_4_0304, PAS_chr1_1_0447, PAS_chr3_0528, PAS_chr1_4_0608, PAS_chr1_1_0102, PAS_chr1_4_0287, PAS_chr2_2_0494, PAS_chr3_1133, PAS_chr1_4_0153, PAS_chr2_1_0089, PAS_chr1_4_0064, PAS_chr2_1_0853, PAS_chr3_0987, PAS_chr4_0043, PAS_chr1_3_0094, PAS_chr1_4_0538